Central Metabolism in an organism or community that the file does not name
Subsystem of NT5042 (franciscozorrilla/melanie_screen_GEMs), a genome-scale metabolic model of an organism or community that the file does not name. It holds 4 reactions and 4 genes.
The model file names no subsystems; reactions are grouped by the subsystem or pathway that their identifiers have in BiGG, VMH, KEGG or MetaCyc, so a group may be only a fragment of its pathway.

- H+ + NADPH + Succinic semialdehyde <-> Gamma-hydroxybutyrate + NADP+ in the cytosol. Gamma-hydroxybutyrate dehydrogenase (NADPH) (EC 1.1.1.-, 1.1.1.), encoded by NC_014334_2_2631.
- Butanoyl-CoA <-> Isobutyryl-CoA in the cytosol. Isobutyryl-CoA mutase (EC 5.4.99.13), no gene assigned.
- Myo-Inositol + NAD+ -> H+ + NADH + 2-Inosose in the cytosol. Inositol 2-dehydrogenase (EC 1.1.1.18), encoded by NC_014334_2_1008 or NC_014334_2_245.
- ATP + Phosphate + Pyruvate -> AMP + H+ + Phosphoenolpyruvate + Diphosphate in the cytosol. Pyruvate,phosphate dikinase. (EC 2.7.9.1), encoded by NC_014334_2_2110.